Biotin metabolism in Thermococcus onnurineus (strain NA1)
Subsystem of Path2Models BMID000000140917, a genome-scale metabolic model of Thermococcus onnurineus (strain NA1). It holds 5 reactions and 4 genes.
The model assigns no subsystems; reactions are grouped by the KEGG pathway of their KEGG reaction, so a group may be only a fragment of its pathway. Arrows are two-way because the pipeline did not curate directions.

1. Biotinyl-5'-AMP:apo-[carboxylase] ligase (AMP-forming) (MNXR48741_i), EC 6.3.4.10, 6.3.4.11, 6.3.4.15, 6.3.4.9
   H(+) + AMP + Holo-[carboxylase] <=> biotinyl-5'-AMP + Apo-[carboxylase]  (intracellular)
   Genes: TON_RS04615

2. biotin:CoA ligase (AMP-forming) (MNXR934_i), EC 6.2.1.11, 6.3.4.10, 6.3.4.11, 6.3.4.15, 6.3.4.9
   H(+) + ATP + biotin <=> diphosphate(3-) + biotinyl-5'-AMP  (intracellular)
   Genes: TON_RS04615

3. dethiobiotin:sulfur sulfurtransferase (MNXR59220_i), EC 2.8.1.6
   2 H(+) + dethiobiotin(1-) + 2 S-adenosyl-L-methionine + 2 e(-) + a sulfur acceptor <=> biotin + 2 5'-deoxyadenosine + 2 L-methionine zwitterion  (intracellular)
   Genes: lipS2

4. 3-hydroxyglutaryl-[acp]-methyl-ester:NADP+ oxidoreductase (MNXR61368_i), EC 1.1.1.100
   H(+) + NADPH + 3-Ketoglutaryl-[acp] methyl ester <=> NADP(+) + 3-Hydroxyglutaryl-[acp] methyl ester  (intracellular)
   Genes: TON_RS03620 or TON_RS04715

5. 3-hydroxypimeloyl-[acp]-methyl-ester:NADP+ oxidoreductase (MNXR61372_i), EC 1.1.1.100
   H(+) + NADPH + 3-Ketopimeloyl-[acp] methyl ester <=> NADP(+) + 3-Hydroxypimeloyl-[acp] methyl ester  (intracellular)
   Genes: TON_RS03620 or TON_RS04715

Genes: TON_RS04615, lipS2, TON_RS03620, TON_RS04715